One subsystem of ecModel (SysBioChalmers/EnzymeConstrained_humanModels), a genome-scale metabolic model of Homo sapiens: 3 reactions and 1 gene.

- 2 ATP [mitochondria] + CO2 [mitochondria] + H2O [mitochondria] + NH4+ [mitochondria] + 0.0053419 prot_P31327 [extracellular] → 2 ADP [mitochondria] + carbamoyl-phosphate [mitochondria] + 3 H+ [mitochondria] + Pi [mitochondria]. Carbon-Dioxide:Ammonia Ligase (ADP-Forming, Carbamate-Phosphorylating)  (No1), encoded by CPS1.
- 4-aminobutanal → 1-pyrroline + H2O in the cytosol. RE0691 (EC 2.6.1.82), no gene assigned.
- 1-pyrroline + H2O → 4-aminobutanal in the cytosol. RE0691C (reversible) (EC 2.6.1.82), no gene assigned.

Subsystem: Urea cycle